iAF1260 (opencobra/m_model_collection), a genome-scale metabolic model of Escherichia coli str. K-12 substr. MG1655: subsystems with one or two reactions
The model file names no subsystems; reactions are grouped by the subsystem or pathway that their identifiers have in BiGG, VMH, KEGG or MetaCyc, so a group may be only a fragment of its pathway.

1. aconitate isomerase (spontaneous), EC 5.3.3.7
   trans-Aconitate <-> cis-Aconitate  (cytosol)
   Genes: none (spontaneous)
2. Trans-aconitate methyltransferase, EC 2.1.1.144
   trans-Aconitate + S-Adenosyl-L-methionine -> E-3-carboxy-2-pentenedioate 6-methyl ester + S-Adenosyl-L-homocysteine  (cytosol)
   Genes: tam
Subsystem: Alternate Carbon

1. ATP maintenance requirement, EC 3.6.1.15, 3.6.1.3, 3.6.1.5
   H2O + ATP -> Phosphate + H+ + ADP  (cytosol)
2. nucleoside-triphosphatase (ATP), EC 3.6.1.15, 3.6.1.3, 3.6.1.5
   H2O + ATP -> Phosphate + H+ + ADP  (cytosol)
   Genes: hscC or rsgA
Subsystem: Biomass and maintenance functions

1. betaine-aldehyde dehydrogenase, EC 1.2.1.8
   H2O + NAD+ + Betaine aldehyde -> Glycine betaine + 2 H+ + NADH  (cytosol)
   Genes: betB
Subsystem: Glycine, serine and threonine metabolism

1. betaine-aldehyde dehydrogenase, EC 1.2.1.8
   H2O + NADP+ + Betaine aldehyde -> NADPH + 2 H+ + Glycine betaine  (cytosol)
   Genes: betB
Subsystem: Alternate Carbon and Nitrogen source, Amines and Polyamines Metabolism

1. catalase, EC 1.11.1.21, 1.11.1.6
   2 Hydrogen peroxide -> 2 H2O + O2  (cytosol)
   Genes: katE or katG Closed in the default model.
2. superoxide dismutase, EC 1.15.1.1
   2 H+ + 2 Superoxide anion -> O2 + Hydrogen peroxide  (cytosol)
   Genes: sodA or sodB Closed in the default model.
Subsystem: ROS Detoxification

1. Cyanide sulfurtransferase, EC 2.8.1.1
   Thiosulfate + Hydrogen cyanide -> Sulfite + Thiocyanate + H+  (cytosol)
   Genes: glpE
Subsystem: Sulfite metabolism

1. HCO3 equilibration reaction, EC 4.2.1.1
   H2O + CO2 <-> H+ + Bicarbonate  (cytosol)
   Genes: can or cynT
Subsystem: Butanoate metabolism

1. hexadecenoyl-coa cis-trans isomerization
   Hexadecenoyl-CoA (n-C16:1CoA) -> trans-Hexadec-2-enoyl-CoA  (cytosol)
   Genes: fadB
Subsystem: Fatty acid oxidation

1. Isochorismate Synthase
   chorismate -> Isochorismate  (cytosol)
   Genes: entC
Subsystem: Ubiquinone and other terpenoid-quinone biosynthesis

1. 2-methylisocitrate dehydratase
   cis-2-Methylaconitate + H2O -> methylisocitrate  (cytosol)
   Genes: acnB
Subsystem: Propanoate metabolism

1. polyphosphate kinase
   Diphosphate + ATP <-> ADP + Inorganic triphosphate  (cytosol)
   Genes: ppk
2. polyphosphate kinase
   Phosphate + ATP <-> Diphosphate + ADP  (cytosol)
   Genes: ppk
Subsystem: Respiration

1. Selenophosphate synthase, EC 2.7.9.3
   H2O + ATP + Selenide -> Phosphate + AMP + Selenophosphate  (cytosol)
   Genes: selD
Subsystem: Selenoamino acid metabolism

1. sulfite reductase (NADPH2)
   Sulfite + 3 NADPH + 5 H+ -> 3 H2O + Hydrogen sulfide + 3 NADP+  (cytosol)
   Genes: cysJ and cysI
Subsystem: Sulfur metabolism

1. hydrogen peroxide reductase (thioredoxin), EC 1.11.1.15, 1.11.1.16
   Reduced thioredoxin + Hydrogen peroxide -> 2 H2O + Oxidized thioredoxin  (cytosol)
   Genes: (trxA and bcp) or (trxC and bcp)
Subsystem: Cofactor and Prosthetic Group Metabolism

1. L-allo-Threonine Aldolase
   L-Allo-threonine -> Acetaldehyde + Glycine  (cytosol)
   Genes: glyA or ltaE
2. Threonine aldolase
   L-Threonine -> Acetaldehyde + Glycine  (cytosol)
   Genes: ltaE or glyA
Subsystem: Glycine, serine, alanine, and threonine metabolism

1. uricase, EC 1.7.3.3
   2 H2O + O2 + Urate -> Allantoin + CO2 + Hydrogen peroxide  (cytosol)
Subsystem: Nucleotides and nucleic acids